Pathway: Biosynthesis of secondary metabolites - Streptomyces durmitorensis (part 3 of 3)
KEGG pathway sdur01110
Organism: Streptomyces durmitorensis (Prokaryotes > Bacteria > Actinomycetota > Streptomyces)
Genes are placed on KEGG's reference pathway by orthology. The organism may not use every step.

Further reactions:
  Links Triacylglycerol and 1,2-Diacyl-sn-glycerol. Triacylglycerol + CoA <=> 1,2-Diacyl-sn-glycerol + Acyl-CoA (R02251, EC 2.3.1.20). Catalysed by wax synthase / diacylglycerol O-acyltransferase: M4V62_05830.
  Phosphatidylethanolamine <=> 1,2-Diacyl-sn-glycerol. Phosphatidylethanolamine + H2O <=> 1,2-Diacyl-sn-glycerol + Ethanolamine phosphate (R02052, EC 3.1.4.3). Catalysed by phospholipase C: M4V62_02980, M4V62_08275, M4V62_13995.
  ADP <=> ATP. ATP + NDP <=> ADP + Nucleoside triphosphate (R00331, EC 2.7.4.6). Catalysed by nucleoside-diphosphate kinase: ndk (M4V62_27745).
  L-Ornithine <=> L-Glutamate 5-semialdehyde. L-Ornithine + 2-Oxoglutarate <=> L-Glutamate 5-semialdehyde + L-Glutamate (R00667, EC 2.6.1.13). Catalysed by ornithine--oxo-acid transaminase: M4V62_07585, rocD (M4V62_17625).
  L-Glutamate 5-semialdehyde <=> L-Glutamyl 5-phosphate. L-Glutamate 5-semialdehyde + Orthophosphate + NADP+ <=> L-Glutamyl 5-phosphate + NADPH + H+ (R03313, EC 1.2.1.41). Catalysed by glutamate-5-semialdehyde dehydrogenase: M4V62_27840.
  N-Acetyl-L-glutamate 5-semialdehyde <=> N-Acetyl-L-glutamate 5-phosphate. N-Acetyl-L-glutamate 5-semialdehyde + Orthophosphate + NADP+ <=> N-Acetyl-L-glutamate 5-phosphate + NADPH + H+ (R03443, EC 1.2.1.38). Catalysed by N-acetyl-gamma-glutamyl-phosphate reductase: argC (M4V62_34145).
  N-Methylputrescine <=> 1-Methylpyrrolinium. N-Methylputrescine + Oxygen + H+ <=> 1-Methylpyrrolinium + Hydrogen peroxide + Ammonia (R04027, EC 1.4.3.21). Catalysed by primary-amine oxidase: M4V62_10915.
  S-Adenosylmethioninamine + Putrescine <=> Spermidine. S-Adenosylmethioninamine + Putrescine <=> 5'-Methylthioadenosine + Spermidine (R01920, EC 2.5.1.16). Catalysed by spermidine synthase: M4V62_20795.
  sn-Glycerol 3-phosphate <=> Glycerone phosphate. sn-Glycerol 3-phosphate + NAD+ <=> Glycerone phosphate + NADH + H+ (R00842, EC 1.1.1.94). Catalysed by glycerol-3-phosphate dehydrogenase (NAD(P)+): M4V62_13585.
  sn-Glycerol 3-phosphate <=> Glycerone phosphate. sn-Glycerol 3-phosphate + NADP+ <=> Glycerone phosphate + NADPH + H+ (R00844, EC 1.1.1.94). Catalysed by glycerol-3-phosphate dehydrogenase (NAD(P)+): M4V62_13585.
  sn-Glycerol 3-phosphate <=> Glycerone phosphate. sn-Glycerol 3-phosphate + FAD <=> Glycerone phosphate + FADH2 (R00848, EC 1.1.5.3). Catalysed by glycerol-3-phosphate dehydrogenase: M4V62_06825, M4V62_18020, M4V62_33700.
  D-Ribulose 5-phosphate <=> D-Xylulose 5-phosphate (R01529, EC 5.1.3.1). Catalysed by ribulose-phosphate 3-epimerase: rpe (M4V62_34755).
  2-Polyprenyl-6-methoxy-1,4-benzoquinone <=> 2-Polyprenyl-3-methyl-6-methoxy-1,4-benzoquinone. 2-Polyprenyl-6-methoxy-1,4-benzoquinone + S-Adenosyl-L-methionine <=> 2-Polyprenyl-3-methyl-6-methoxy-1,4-benzoquinone + S-Adenosyl-L-homocysteine (R08774). Catalysed by demethylmenaquinone methyltransferase / 2-methoxy-6-polyprenyl-1,4-benzoquinol methylase: M4V62_18840.
  D-Fructose 6-phosphate <=> D-Fructose 1,6-bisphosphate. ATP + D-Fructose 6-phosphate <=> ADP + D-Fructose 1,6-bisphosphate (R00756, EC 2.7.1.11). Catalysed by ATP-dependent phosphofructokinase / diphosphate-dependent phosphofructokinase: M4V62_04750, M4V62_14545, M4V62_30485.
  D-Fructose 1,6-bisphosphate <=> Glycerone phosphate + D-Glyceraldehyde 3-phosphate (R01068, EC 4.1.2.13). Catalysed by fructose-bisphosphate aldolase, class II: fbaA (M4V62_20775), M4V62_23425.
  D-Glyceraldehyde 3-phosphate <=> Glycerone phosphate (R01015, EC 5.3.1.1). Catalysed by triosephosphate isomerase (TIM): tpiA (M4V62_31690).
  D-Glyceraldehyde 3-phosphate <=> 3-Phospho-D-glyceroyl phosphate. D-Glyceraldehyde 3-phosphate + Orthophosphate + NAD+ <=> 3-Phospho-D-glyceroyl phosphate + NADH + H+ (R01061, EC 1.2.1.12). Catalysed by glyceraldehyde 3-phosphate dehydrogenase (phosphorylating): gap (M4V62_31680), M4V62_40695.
  D-Glyceraldehyde 3-phosphate + D-Fructose 6-phosphate <=> D-Erythrose 4-phosphate + D-Xylulose 5-phosphate. D-Fructose 6-phosphate + D-Glyceraldehyde 3-phosphate <=> D-Erythrose 4-phosphate + D-Xylulose 5-phosphate (R01067, EC 2.2.1.1). Catalysed by transketolase: M4V62_07375, M4V62_07380, M4V62_08990, tkt (M4V62_31730).
  D-Glyceraldehyde 3-phosphate + Sedoheptulose 7-phosphate <=> D-Xylulose 5-phosphate + D-Ribose 5-phosphate. Sedoheptulose 7-phosphate + D-Glyceraldehyde 3-phosphate <=> D-Ribose 5-phosphate + D-Xylulose 5-phosphate (R01641, EC 2.2.1.1). Catalysed by transketolase: M4V62_07375, M4V62_07380, M4V62_08990, tkt.
  D-Ribose 5-phosphate <=> 5-Phospho-alpha-D-ribose 1-diphosphate. ATP + D-Ribose 5-phosphate <=> AMP + 5-Phospho-alpha-D-ribose 1-diphosphate (R01049, EC 2.7.6.1). Catalysed by ribose-phosphate pyrophosphokinase: M4V62_24915.
  D-Ribose 5-phosphate <=> D-Ribulose 5-phosphate (R01056, EC 5.3.1.6). Catalysed by ribose 5-phosphate isomerase B: M4V62_27620.
  D-Glyceraldehyde 3-phosphate + Sedoheptulose 7-phosphate <=> D-Erythrose 4-phosphate + D-Fructose 6-phosphate. Sedoheptulose 7-phosphate + D-Glyceraldehyde 3-phosphate <=> D-Erythrose 4-phosphate + D-Fructose 6-phosphate (R08575, EC 2.2.1.2). Catalysed by transaldolase: M4V62_06615, tal (M4V62_31725).
  D-Fructose 6-phosphate <=> D-Fructose 1,6-bisphosphate. D-Fructose 1,6-bisphosphate + H2O <=> D-Fructose 6-phosphate + Orthophosphate (R00762, EC 3.1.3.11). Catalysed by fructose-1,6-bisphosphatase II: glpX (M4V62_16540).
  D-Fructose 6-phosphate <=> D-Fructose 1,6-bisphosphate. Diphosphate + D-Fructose 6-phosphate <=> Orthophosphate + D-Fructose 1,6-bisphosphate (R00764, EC 2.7.1.90). Catalysed by ATP-dependent phosphofructokinase / diphosphate-dependent phosphofructokinase: M4V62_04750, M4V62_14545, M4V62_30485.
  D-Mannose 1-phosphate <=> NDP-D-mannose (R11429). Catalysed by NDP-mannose synthase: M4V62_06355.
  NDP-D-mannose <=> NDP-4-oxo-6-deoxy-D-mannose (R11430). Catalysed by NDP-hexose 4,6-dehydratase: M4V62_06360.
  NDP-2-amino-4-oxo-2,6-dideoxy-D-galactose <=> NDP-2-amino-2,6-dideoxy-D-galactose (R11433). Catalysed by NDP-hexose 4-ketoreductase: M4V62_06350, M4V62_15755.
  L-2-Aminoadipate <=> 2-Oxoadipate. L-2-Aminoadipate + 2-Oxoglutarate <=> 2-Oxoadipate + L-Glutamate (R01939, EC 2.6.1.39). Catalysed by 2-aminoadipate transaminase: M4V62_19530.
  2-Oxoadipate <=> Glutaryl-CoA. 2-Oxoadipate + CoA + NAD+ <=> Glutaryl-CoA + CO2 + NADH + H+ (R01933, EC 1.2.1.-). Catalysed by dihydrolipoyl dehydrogenase: lpdA.
  Glutaryl-CoA <=> Crotonoyl-CoA. Glutaryl-CoA + Electron-transferring flavoprotein <=> Crotonoyl-CoA + Reduced electron-transferring flavoprotein + CO2 (R02488, EC 1.3.8.6). Catalysed by glutaryl-CoA dehydrogenase: M4V62_32870, M4V62_36610.
  Deacetylcephalosporin C <=> Cephalosporin C. Cephalosporin C + H2O <=> Deacetylcephalosporin C + Acetate (R03062, EC 3.1.1.41). Catalysed by cephalosporin-C deacetylase: M4V62_05920, M4V62_16175.
  Cephalosporin C <=> (7R)-7-(5-Carboxy-5-oxopentanoyl)aminocephalosporinate. Cephalosporin C + H2O + Oxygen <=> (7R)-7-(5-Carboxy-5-oxopentanoyl)aminocephalosporinate + Ammonia + Hydrogen peroxide (R07400, EC 1.4.3.3). Catalysed by D-amino-acid oxidase: M4V62_07745.
  1-Deoxypentalenate <=> Pentalenate. 1-Deoxypentalenate + Reduced ferredoxin + Oxygen <=> Pentalenate + Oxidized ferredoxin + H2O (R10158, EC 1.14.15.11). Catalysed by pentalenic acid synthase: M4V62_10655.
  Indole <=> L-Tryptophan. L-Serine + Indole <=> L-Tryptophan + H2O (R00674, EC 4.2.1.20). Catalysed by tryptophan synthase alpha chain: trpA; tryptophan synthase beta chain: trpB.
  L-Arginine <=> L-Citrulline. L-Arginine + H2O <=> L-Citrulline + Ammonia (R00552, EC 3.5.3.6). Catalysed by arginine deiminase: M4V62_09295, M4V62_11675.
  Agmatine <=> N-Carbamoylputrescine. Agmatine + H2O <=> N-Carbamoylputrescine + Ammonia (R01416, EC 3.5.3.12). Catalysed by agmatine deiminase: M4V62_13795, M4V62_39375.
  Propanoyl-CoA <=> (S)-Methylmalonyl-CoA. ATP + Propanoyl-CoA + HCO3- <=> ADP + Orthophosphate + (S)-Methylmalonyl-CoA (R01859, EC 6.4.1.3). Catalysed by acetyl-CoA/propionyl-CoA/long-chain acyl-CoA carboxylase, biotin carboxylase, biotin carboxyl carrier protein: M4V62_17105; propionyl-CoA/long-chain acyl-CoA carboxylase carboxyl transferase subunit: M4V62_17085; acyl-CoA carboxylase epsilon subunit: M4V62_17090.
  Prephenate <=> 3-(4-Hydroxyphenyl)pyruvate. Prephenate + NAD+ <=> 3-(4-Hydroxyphenyl)pyruvate + CO2 + NADH + H+ (R01728, EC 1.3.1.12). Catalysed by prephenate dehydrogenase: M4V62_32765, M4V62_39105.
  Demethylphosphinothricin <=> N-Acetyldemethylphosphinothricin. Demethylphosphinothricin + Acetyl-CoA <=> N-Acetyldemethylphosphinothricin + CoA (R08871, EC 2.3.1.183). Catalysed by phosphinothricin acetyltransferase: M4V62_24475.
  N-Acetylphosphinothricin <=> L-Phosphinothricin. Acetyl-CoA + L-Phosphinothricin <=> CoA + N-Acetylphosphinothricin (R08938, EC 2.3.1.183). Catalysed by phosphinothricin acetyltransferase: M4V62_24475.
  Isocitrate <=> Oxalosuccinate. Isocitrate + NADP+ <=> Oxalosuccinate + NADPH + H+ (R01899, EC 1.1.1.42). Catalysed by isocitrate dehydrogenase: M4V62_37895.
  Oxalosuccinate <=> 2-Oxoglutarate. Oxalosuccinate <=> 2-Oxoglutarate + CO2 (R00268, EC 1.1.1.42). Catalysed by isocitrate dehydrogenase: M4V62_37895.
  (S)-Malate <=> Fumarate. (S)-Malate <=> Fumarate + H2O (R01082, EC 4.2.1.2). Catalysed by fumarate hydratase, class I: M4V62_16555; fumarate hydratase, class II: M4V62_16565.
  alpha-D-Glucose 6-phosphate <=> beta-D-Glucose 6-phosphate (R02739, EC 5.3.1.9). Catalysed by glucose-6-phosphate isomerase: pgi (M4V62_31705).
  beta-D-Glucose 6-phosphate <=> D-Glucono-1,5-lactone 6-phosphate. beta-D-Glucose 6-phosphate + NADP+ <=> D-Glucono-1,5-lactone 6-phosphate + NADPH + H+ (R02736, EC 1.1.1.363, 1.1.1.49). Catalysed by glucose-6-phosphate 1-dehydrogenase: zwf (M4V62_31720).
  D-Glucono-1,5-lactone 6-phosphate <=> 6-Phospho-D-gluconate. D-Glucono-1,5-lactone 6-phosphate + H2O <=> 6-Phospho-D-gluconate (R02035, EC 3.1.1.31). Catalysed by 6-phosphogluconolactonase: pgl (M4V62_31710); 6-phosphogluconolactonase: M4V62_38495.
  6-Phospho-D-gluconate <=> D-Ribulose 5-phosphate. 6-Phospho-D-gluconate + NADP+ <=> D-Ribulose 5-phosphate + CO2 + NADPH + H+ (R01528, EC 1.1.1.44). Catalysed by 6-phosphogluconate dehydrogenase: gndA (M4V62_05925), gnd (M4V62_21590).
  6-Phospho-D-gluconate <=> D-Ribulose 5-phosphate. 6-Phospho-D-gluconate + NAD+ <=> D-Ribulose 5-phosphate + CO2 + NADH + H+ (R10221, EC 1.1.1.343). Catalysed by 6-phosphogluconate dehydrogenase: gndA, gnd.
  beta-D-Glucose 6-phosphate <=> D-Glucono-1,5-lactone 6-phosphate. beta-D-Glucose 6-phosphate + NAD+ <=> D-Glucono-1,5-lactone 6-phosphate + NADH + H+ (R10907, EC 1.1.1.363). Catalysed by glucose-6-phosphate 1-dehydrogenase: zwf.
  alpha-D-Glucose 6-phosphate <=> beta-D-Fructose 6-phosphate (R02740, EC 5.3.1.9). Catalysed by glucose-6-phosphate isomerase: pgi.
  alpha-D-Glucose 6-phosphate <=> D-Fructose 6-phosphate (R13199, EC 5.3.1.9). Catalysed by glucose-6-phosphate isomerase: pgi.
  D-Glucose 6-phosphate <=> D-Glucose. ATP + D-Glucose <=> ADP + D-Glucose 6-phosphate (R00299, EC 2.7.1.2). Catalysed by glucokinase: M4V62_03315, M4V62_09810, M4V62_23440, M4V62_30450, M4V62_36780.
  D-Glucono-1,5-lactone <=> D-Gluconic acid. D-Glucono-1,5-lactone + H2O <=> D-Gluconic acid (R01519, EC 3.1.1.17). Catalysed by gluconolactonase: M4V62_17525.
  D-Gluconic acid <=> 6-Phospho-D-gluconate. ATP + D-Gluconic acid <=> ADP + 6-Phospho-D-gluconate (R01737, EC 2.7.1.12). Catalysed by gluconokinase: M4V62_33430.
  D-Glucose 6-phosphate <=> D-Fructose 6-phosphate (R00771, EC 5.3.1.9). Catalysed by glucose-6-phosphate isomerase: pgi.
  D-Glucose 6-phosphate <=> 1D-myo-Inositol 3-phosphate (R07324, EC 5.5.1.4). Catalysed by myo-inositol-1-phosphate synthase: M4V62_08620, M4V62_21700.
  1D-myo-Inositol 3-phosphate <=> myo-Inositol. 1D-myo-Inositol 3-phosphate + H2O <=> myo-Inositol + Orthophosphate (R01187, EC 3.1.3.25). Catalysed by myo-inositol-1(or 4)-monophosphatase: M4V62_12145, M4V62_41670.
  myo-Inositol <=> 2,4,6/3,5-Pentahydroxycyclohexanone. myo-Inositol + NAD+ <=> 2,4,6/3,5-Pentahydroxycyclohexanone + NADH + H+ (R01183, EC 1.1.1.18). Catalysed by myo-inositol 2-dehydrogenase / D-chiro-inositol 1-dehydrogenase: M4V62_01660, M4V62_09840.
  Starch <=> D-Glucose 1-phosphate. Starch + Orthophosphate <=> Amylose + D-Glucose 1-phosphate (R02111, EC 2.4.1.1). Catalysed by glycogen phosphorylase: glgP (M4V62_14370); 4-alpha-glucanotransferase: malQ (M4V62_27460).
  Starch <=> Maltose + Dextrin. Starch <=> Dextrin + Maltose (R02112, EC 3.2.1.1). Catalysed by alpha-amylase: M4V62_40760; maltose alpha-D-glucosyltransferase / alpha-amylase: treS (M4V62_14390), treS (M4V62_41985).
  Maltodextrin <=> Maltose. Maltodextrin + H2O <=> Maltose (R11262, EC 3.2.1.1). Catalysed by alpha-amylase: M4V62_40760; maltose alpha-D-glucosyltransferase / alpha-amylase: treS.
  L-Homoserine <=> O-Succinyl-L-homoserine. Succinyl-CoA + L-Homoserine <=> CoA + O-Succinyl-L-homoserine (R01777, EC 2.3.1.46). Catalysed by homoserine O-acetyltransferase/O-succinyltransferase: M4V62_06750.
  O-Succinyl-L-homoserine <=> Succinate + L-Cystathionine. O-Succinyl-L-homoserine + L-Cysteine <=> L-Cystathionine + Succinate (R03260, EC 2.5.1.48). Catalysed by cystathionine gamma-synthase: M4V62_16920.
  Succinate <=> Succinyl-CoA. ATP + Succinate + CoA <=> ADP + Orthophosphate + Succinyl-CoA (R00405, EC 6.2.1.5). Catalysed by succinyl-CoA synthetase alpha subunit: sucD (M4V62_08550), sucD (M4V62_17830); succinyl-CoA synthetase beta subunit: sucC (M4V62_08555), sucC (M4V62_17835).
  Succinate <=> Fumarate. Quinone + Succinate <=> Hydroquinone + Fumarate (R02164, EC 1.3.5.1). Catalysed by succinate dehydrogenase flavoprotein subunit: M4V62_05540, M4V62_16145, sdhA (M4V62_17470); succinate dehydrogenase iron-sulfur subunit: M4V62_05535, M4V62_16150, M4V62_17475; succinate dehydrogenase cytochrome b subunit: M4V62_05545, sdhC (M4V62_17460); succinate dehydrogenase membrane anchor subunit: M4V62_17465.
  L-Threonine <=> Glycine. L-Threonine <=> Glycine + Acetaldehyde (R00751, EC 4.1.2.48). Catalysed by threonine aldolase: M4V62_36720.
  L-Threonine <=> 2-Oxobutanoate. L-Threonine <=> 2-Oxobutanoate + Ammonia (R00996, EC 4.3.1.19). Catalysed by threonine dehydratase: ilvA.
  Penicillin <=> 6-Aminopenicillanate. Penicillin + H2O <=> Carboxylate + 6-Aminopenicillanate (R02170, EC 3.5.1.11). Catalysed by penicillin G amidase: M4V62_24595, M4V62_36505.
  Penicillin <=> Penicilloic acid. Penicillin + H2O <=> Penicilloic acid (R06363, EC 3.5.2.6). Catalysed by beta-lactamase class A: M4V62_02775, bla (M4V62_02785).
  Fe-coproporphyrin III <=> Coproporphyrin III. Fe-coproporphyrin III + 2 H+ <=> Coproporphyrin III + Fe2+ (R11329, EC 4.99.1.9). Catalysed by protoporphyrin/coproporphyrin ferrochelatase: M4V62_12150.
  Aminofructose 6-phosphate <=> Iminoerythrose 4-phosphate. Aminofructose 6-phosphate + D-Ribose 5-phosphate <=> Iminoerythrose 4-phosphate + Sedoheptulose 7-phosphate (R06590, EC 2.2.1.1). Catalysed by transketolase: M4V62_07375, M4V62_07380, M4V62_08990, tkt.
  Cadaverine <=> 5-Aminopentanal. Cadaverine + H2O + Oxygen <=> 5-Aminopentanal + Ammonia + Hydrogen peroxide (R06740, EC 1.4.3.21). Catalysed by primary-amine oxidase: M4V62_10915.
  AMP <=> ADP. ATP + AMP <=> 2 ADP (R00127, EC 2.7.4.3). Catalysed by adenylate kinase: M4V62_18240.
  IMP <=> 1-(5'-Phosphoribosyl)-5-formamido-4-imidazolecarboxamide. IMP + H2O <=> 1-(5'-Phosphoribosyl)-5-formamido-4-imidazolecarboxamide (R01127, EC 3.5.4.10). Catalysed by phosphoribosylaminoimidazolecarboxamide formyltransferase / IMP cyclohydrolase: purH (M4V62_17805).
  IMP <=> Xanthosine 5'-phosphate. IMP + NAD+ + H2O <=> Xanthosine 5'-phosphate + NADH + H+ (R01130, EC 1.1.1.205). Catalysed by IMP dehydrogenase: M4V62_18030, guaB (M4V62_18035).
  Xanthosine 5'-phosphate <=> Xanthine. Xanthosine 5'-phosphate + Diphosphate <=> Xanthine + 5-Phospho-alpha-D-ribose 1-diphosphate (R02142, EC 2.4.2.8). Catalysed by hypoxanthine phosphoribosyltransferase: hpt (M4V62_20020).
  Xanthosine 5'-phosphate <=> Xanthosine. Xanthosine 5'-phosphate + H2O <=> Xanthosine + Orthophosphate (R02719, EC 3.1.3.5). Catalysed by 5'-nucleotidase: M4V62_22930; 5'-nucleotidase: M4V62_26600.
  Xanthosine <=> Xanthine. Xanthosine + Orthophosphate <=> Xanthine + alpha-D-Ribose 1-phosphate (R02297, EC 2.4.2.1). Catalysed by purine-nucleoside phosphorylase: M4V62_17130.
  Sulfate <=> Adenylyl sulfate. ATP + Sulfate <=> Diphosphate + Adenylyl sulfate (R00529, EC 2.7.7.4). Catalysed by sulfate adenylyltransferase subunit 1: M4V62_10790; sulfate adenylyltransferase subunit 2: cysD (M4V62_10785).
  L-Asparagine <=> L-Aspartate. ATP + L-Aspartate + L-Glutamine + H2O <=> AMP + Diphosphate + L-Asparagine + L-Glutamate (R00578, EC 6.3.5.4). Catalysed by asparagine synthase (glutamine-hydrolysing): asnB (M4V62_03890), asnB (M4V62_06495).
  Ethanol <=> Acetaldehyde. Ethanol + NADP+ <=> Acetaldehyde + NADPH + H+ (R00746, EC 1.1.1.2). Catalysed by alcohol dehydrogenase (NADP+): M4V62_13160, M4V62_17000, M4V62_41145.
  Ethanol <=> Acetaldehyde. Ethanol + NAD+ <=> Acetaldehyde + NADH + H+ (R00754, EC 1.1.1.1). Catalysed by S-(hydroxymethyl)glutathione dehydrogenase / alcohol dehydrogenase: M4V62_29385, M4V62_33225; acetaldehyde dehydrogenase / alcohol dehydrogenase: adhE (M4V62_32930); alcohol dehydrogenase, propanol-preferring: M4V62_05135.
  5-Phosphoribosylamine <=> 5-Phospho-alpha-D-ribose 1-diphosphate. 5-Phosphoribosylamine + Diphosphate + L-Glutamate <=> L-Glutamine + 5-Phospho-alpha-D-ribose 1-diphosphate + H2O (R01072, EC 2.4.2.14). Catalysed by amidophosphoribosyltransferase: purF (M4V62_22540).
  L-Leucine <=> 4-Methyl-2-oxopentanoate. L-Leucine + 2-Oxoglutarate <=> 4-Methyl-2-oxopentanoate + L-Glutamate (R01090, EC 2.6.1.42). Catalysed by branched-chain amino acid aminotransferase: M4V62_13820, M4V62_34360.
  Butanoyl-CoA <=> Crotonoyl-CoA. Butanoyl-CoA + NAD+ <=> Crotonoyl-CoA + NADH + H+ (R01171, EC 1.3.1.44). Catalysed by enoyl-[acyl-carrier protein] reductase / trans-2-enoyl-CoA reductase (NAD+): fabV (M4V62_00530).
  Butanoyl-CoA <=> Crotonoyl-CoA. Butanoyl-CoA + FAD <=> FADH2 + Crotonoyl-CoA (R01175, EC 1.3.8.7). Catalysed by acyl-CoA dehydrogenase: M4V62_06700, M4V62_11625, M4V62_33350, M4V62_40600.
  alpha-D-Glucose <=> beta-D-Glucose (R01602, EC 5.1.3.3). Catalysed by aldose 1-epimerase: M4V62_20785, M4V62_28865, M4V62_37490.
  beta-D-Glucose <=> beta-D-Glucose 6-phosphate. ATP + beta-D-Glucose <=> ADP + beta-D-Glucose 6-phosphate (R01600, EC 2.7.1.2). Catalysed by glucokinase: M4V62_03315, M4V62_09810, M4V62_23440, M4V62_30450, M4V62_36780.
  beta-D-Glucose <=> beta-D-Glucose 6-phosphate. Polyphosphate + beta-D-Glucose <=> Polyphosphate + beta-D-Glucose 6-phosphate (R02187, EC 2.7.1.63). Catalysed by polyphosphate glucokinase: M4V62_16505.
  Apo-[acyl-carrier protein] <=> Acyl-carrier protein. CoA + Apo-[acyl-carrier protein] <=> Adenosine 3',5'-bisphosphate + Acyl-carrier protein (R01625, EC 2.7.8.7). Catalysed by holo-[acyl-carrier protein] synthase: M4V62_18160.
  alpha-D-Glucose <=> alpha-D-Glucose 6-phosphate. ATP + alpha-D-Glucose <=> ADP + alpha-D-Glucose 6-phosphate (R01786, EC 2.7.1.2). Catalysed by glucokinase: M4V62_03315, M4V62_09810, M4V62_23440, M4V62_30450, M4V62_36780.
  (S)-3-Hydroxybutanoyl-CoA <=> Acetoacetyl-CoA. (S)-3-Hydroxybutanoyl-CoA + NAD+ <=> Acetoacetyl-CoA + NADH + H+ (R01975, EC 1.1.1.35). Catalysed by 3-hydroxyacyl-CoA dehydrogenase / enoyl-CoA hydratase / 3-hydroxybutyryl-CoA epimerase: M4V62_07810.
  alpha-D-Glucose <=> alpha-D-Glucose 6-phosphate. Polyphosphate + alpha-D-Glucose <=> Polyphosphate + alpha-D-Glucose 6-phosphate (R02189, EC 2.7.1.63). Catalysed by polyphosphate glucokinase: M4V62_16505.
  N-Acetylornithine <=> N-Acetyl-L-glutamate 5-semialdehyde. N-Acetylornithine + 2-Oxoglutarate <=> N-Acetyl-L-glutamate 5-semialdehyde + L-Glutamate (R02283, EC 2.6.1.11). Catalysed by acetylornithine/N-succinyldiaminopimelate aminotransferase: M4V62_34160.
  Prunasin <=> Mandelonitrile. Prunasin + H2O <=> Mandelonitrile + D-Glucose (R02558, EC 3.2.1.21). Catalysed by beta-glucosidase: M4V62_06195, M4V62_08300, M4V62_09540, M4V62_28860, M4V62_37470, M4V62_37535, M4V62_41420; beta-glucosidase: M4V62_00360, M4V62_09515, M4V62_16195, M4V62_26890, M4V62_28125, M4V62_38790.
  Long-chain alcohol <=> Wax ester. Long-chain acyl-CoA + Long-chain alcohol <=> CoA + Wax ester (R13459, EC 2.3.1.75). Catalysed by wax synthase / diacylglycerol O-acyltransferase: M4V62_05830.
  Prunasin <=> Amygdalin. Prunasin + D-Glucose <=> Amygdalin + H2O (R02985, EC 3.2.1.21). Catalysed by beta-glucosidase: M4V62_06195, M4V62_08300, M4V62_09540, M4V62_28860, M4V62_37470, M4V62_37535, M4V62_41420; beta-glucosidase: M4V62_00360, M4V62_09515, M4V62_16195, M4V62_26890, M4V62_28125, M4V62_38790.
  (S)-3-Hydroxybutanoyl-CoA <=> Crotonoyl-CoA. (S)-3-Hydroxybutanoyl-CoA <=> Crotonoyl-CoA + H2O (R03026, EC 4.2.1.17). Catalysed by enoyl-CoA hydratase: M4V62_05190, M4V62_14290; 3-hydroxyacyl-CoA dehydrogenase / enoyl-CoA hydratase / 3-hydroxybutyryl-CoA epimerase: M4V62_07810.
  (S)-2-Methylbutanoyl-CoA <=> 2-Methylbut-2-enoyl-CoA. (S)-2-Methylbutanoyl-CoA + Acceptor <=> 2-Methylbut-2-enoyl-CoA + Reduced acceptor (R03172, EC 1.3.8.5, 1.3.8.7). Catalysed by acyl-CoA dehydrogenase: M4V62_06700, M4V62_11625, M4V62_33350, M4V62_40600; short-chain 2-methylacyl-CoA dehydrogenase: M4V62_26990.
  Links (S)-2-Methylbutanoyl-CoA and CoA. (S)-2-Methylbutanoyl-CoA + Enzyme N6-(dihydrolipoyl)lysine <=> CoA + [Dihydrolipoyllysine-residue (2-methylpropanoyl)transferase] S-(2-methylbutanoyl)dihydrolipoyllysine (R03174, EC 2.3.1.168). Catalysed by 2-oxoisovalerate dehydrogenase E2 component (dihydrolipoyl transacylase): M4V62_21205, M4V62_21270.
  (S,S)-Butane-2,3-diol <=> (S)-Acetoin. (S,S)-Butane-2,3-diol + NAD+ <=> (S)-Acetoin + NADH + H+ (R03707, EC 1.1.1.76). Catalysed by meso-butanediol dehydrogenase / (S,S)-butanediol dehydrogenase / diacetyl reductase: M4V62_03160.
  5-Phosphoribosylamine <=> 5'-Phosphoribosylglycinamide. ATP + 5-Phosphoribosylamine + Glycine <=> ADP + Orthophosphate + 5'-Phosphoribosylglycinamide (R04144, EC 6.3.4.13). Catalysed by phosphoribosylamine---glycine ligase: purD (M4V62_22430).
  5'-Phosphoribosylglycinamide <=> 5'-Phosphoribosyl-N-formylglycinamide. 10-Formyltetrahydrofolate + 5'-Phosphoribosylglycinamide <=> Tetrahydrofolate + 5'-Phosphoribosyl-N-formylglycinamide (R04325, EC 2.1.2.2). Catalysed by phosphoribosylglycinamide formyltransferase 1: purN (M4V62_17810).
  5'-Phosphoribosyl-N-formylglycinamide <=> 2-(Formamido)-N1-(5'-phosphoribosyl)acetamidine. ATP + 5'-Phosphoribosyl-N-formylglycinamide + L-Glutamine + H2O <=> ADP + Orthophosphate + 2-(Formamido)-N1-(5'-phosphoribosyl)acetamidine + L-Glutamate (R04463, EC 6.3.5.3). Catalysed by phosphoribosylformylglycinamidine synthase subunit PurS: purS (M4V62_22490); phosphoribosylformylglycinamidine synthase subunit PurQ / glutaminase: purQ; phosphoribosylformylglycinamidine synthase subunit PurL: purL (M4V62_22500).
  2-(Formamido)-N1-(5'-phosphoribosyl)acetamidine <=> Aminoimidazole ribotide. ATP + 2-(Formamido)-N1-(5'-phosphoribosyl)acetamidine <=> ADP + Orthophosphate + Aminoimidazole ribotide (R04208, EC 6.3.3.1). Catalysed by phosphoribosylformylglycinamidine cyclo-ligase: purM (M4V62_22545).
  Aminoimidazole ribotide <=> 5-Carboxyamino-1-(5-phospho-D-ribosyl)imidazole. ATP + Aminoimidazole ribotide + HCO3- <=> ADP + Orthophosphate + 5-Carboxyamino-1-(5-phospho-D-ribosyl)imidazole (R07404, EC 6.3.4.18). Catalysed by 5-(carboxyamino)imidazole ribonucleotide synthase: M4V62_25335.
  5-Carboxyamino-1-(5-phospho-D-ribosyl)imidazole <=> 1-(5-Phospho-D-ribosyl)-5-amino-4-imidazolecarboxylate (R07405, EC 5.4.99.18). Catalysed by 5-(carboxyamino)imidazole ribonucleotide mutase: purE (M4V62_25340).
  1-(5-Phospho-D-ribosyl)-5-amino-4-imidazolecarboxylate <=> 1-(5'-Phosphoribosyl)-5-amino-4-(N-succinocarboxamide)-imidazole. ATP + 1-(5-Phospho-D-ribosyl)-5-amino-4-imidazolecarboxylate + L-Aspartate <=> ADP + Orthophosphate + 1-(5'-Phosphoribosyl)-5-amino-4-(N-succinocarboxamide)-imidazole (R04591, EC 6.3.2.6). Catalysed by phosphoribosylaminoimidazole-succinocarboxamide synthase: M4V62_22445.
  1-(5'-Phosphoribosyl)-5-amino-4-(N-succinocarboxamide)-imidazole <=> 1-(5'-Phosphoribosyl)-5-amino-4-imidazolecarboxamide. 1-(5'-Phosphoribosyl)-5-amino-4-(N-succinocarboxamide)-imidazole <=> Fumarate + 1-(5'-Phosphoribosyl)-5-amino-4-imidazolecarboxamide (R04559, EC 4.3.2.2). Catalysed by adenylosuccinate lyase: purB (M4V62_35980).
  1-(5'-Phosphoribosyl)-5-amino-4-imidazolecarboxamide <=> 1-(5'-Phosphoribosyl)-5-formamido-4-imidazolecarboxamide. 10-Formyltetrahydrofolate + 1-(5'-Phosphoribosyl)-5-amino-4-imidazolecarboxamide <=> Tetrahydrofolate + 1-(5'-Phosphoribosyl)-5-formamido-4-imidazolecarboxamide (R04560, EC 2.1.2.3). Catalysed by phosphoribosylaminoimidazolecarboxamide formyltransferase / IMP cyclohydrolase: purH.
  (2S,3S)-3-Hydroxy-2-methylbutanoyl-CoA <=> 2-Methylacetoacetyl-CoA. (2S,3S)-3-Hydroxy-2-methylbutanoyl-CoA + NAD+ <=> 2-Methylacetoacetyl-CoA + NADH + H+ (R04203, EC 1.1.1.35). Catalysed by 3-hydroxyacyl-CoA dehydrogenase / enoyl-CoA hydratase / 3-hydroxybutyryl-CoA epimerase: M4V62_07810.
  (2S,3S)-3-Hydroxy-2-methylbutanoyl-CoA <=> 2-Methylbut-2-enoyl-CoA. (2S,3S)-3-Hydroxy-2-methylbutanoyl-CoA <=> 2-Methylbut-2-enoyl-CoA + H2O (R04204, EC 4.2.1.17). Catalysed by enoyl-CoA hydratase: M4V62_05190, M4V62_14290; 3-hydroxyacyl-CoA dehydrogenase / enoyl-CoA hydratase / 3-hydroxybutyryl-CoA epimerase: M4V62_07810.
  2-Octaprenyl-6-methoxy-1,4-benzoquinone <=> 2-Octaprenyl-3-methyl-6-methoxy-1,4-benzoquinone. 2-Octaprenyl-6-methoxy-1,4-benzoquinone + S-Adenosyl-L-methionine <=> 2-Octaprenyl-3-methyl-6-methoxy-1,4-benzoquinone + S-Adenosyl-L-homocysteine (R04990). Catalysed by demethylmenaquinone methyltransferase / 2-methoxy-6-polyprenyl-1,4-benzoquinol methylase: M4V62_18840.
  3,5-Dihydroxy-phenylglycine <=> 3,5-Dihydroxyphenylglyoxylate. 3,5-Dihydroxy-phenylglycine + 2-Oxoglutarate <=> 3,5-Dihydroxyphenylglyoxylate + L-Glutamate (R06634, EC 2.6.1.103). Catalysed by (S)-3,5-dihydroxyphenylglycine transaminase: M4V62_39100.
  Diplopterol <=> Squalene. Squalene + H2O <=> Diplopterol (R07323, EC 4.2.1.129). Catalysed by squalene-hopene/tetraprenyl-beta-curcumene cyclase: shc (M4V62_07610).
  Butanoyl-CoA <=> Crotonoyl-CoA. Butanoyl-CoA + NADP+ <=> Crotonoyl-CoA + NADPH + H+ (R09738, EC 1.3.1.86). Catalysed by crotonyl-CoA reductase: ccrA (M4V62_00785), ccrA (M4V62_09165), ccrA (M4V62_38690).
  dTDP-6-deoxy-beta-L-talose <=> dTDP-L-rhamnose (R10279, EC 5.1.3.25). Catalysed by dTDP-L-rhamnose 4-epimerase: M4V62_07190.
  meso-2,3-Butanediol <=> (R)-Acetoin. meso-2,3-Butanediol + NAD+ <=> (R)-Acetoin + NADH + H+ (R10505, EC 1.1.1.-). Catalysed by meso-butanediol dehydrogenase / (S,S)-butanediol dehydrogenase / diacetyl reductase: M4V62_03160.
  Very-long-chain acyl-CoA <=> Very-long-chain alpha-carboxyacyl-CoA. ATP + Very-long-chain acyl-CoA + HCO3- <=> ADP + Orthophosphate + Very-long-chain alpha-carboxyacyl-CoA (R13256, EC 6.4.1.-). Catalysed by acetyl-CoA/propionyl-CoA/long-chain acyl-CoA carboxylase, biotin carboxylase, biotin carboxyl carrier protein: M4V62_17105; propionyl-CoA/long-chain acyl-CoA carboxylase carboxyl transferase subunit: M4V62_17085; acyl-CoA carboxylase epsilon subunit: M4V62_17090.
  Bilirubin <=> Biliverdin. Bilirubin + Oxidised coenzyme F420-(gamma-Glu)n <=> Biliverdin + Reduced coenzyme F420-(gamma-Glu)n (R12481, EC 1.3.98.-). Catalysed by F420H(2)-dependent biliverdin reductase: M4V62_20825, M4V62_41625.
  Links Very-long-chain acyl-[acyl-carrier protein] and Very-long-chain trans-2-enoyl-[acyl-carrier protein]. Very-long-chain acyl-[acyl-carrier protein] + NAD+ <=> Very-long-chain trans-2-enoyl-[acyl-carrier protein] + NADH + H+ (R13265, EC 1.3.1.118). Catalysed by meromycolic acid enoyl-[acyl-carrier protein] reductase: fabI.
  UDP-glucose <=> D-Glucose 1-phosphate. UTP + D-Glucose 1-phosphate <=> Diphosphate + UDP-glucose (R00289, EC 2.7.7.9). Catalysed by UTP--glucose-1-phosphate uridylyltransferase: galU (M4V62_24605).
  D-Fructose <=> D-Fructose 6-phosphate. ATP + D-Fructose <=> ADP + D-Fructose 6-phosphate (R00760, EC 2.7.1.4). Catalysed by fructokinase: M4V62_31630.
  Sucrose <=> D-Fructose. Sucrose + H2O <=> D-Fructose + D-Glucose (R00801, EC 3.2.1.20). Catalysed by alpha-glucosidase: M4V62_02740, M4V62_03070, M4V62_29900, M4V62_35195.
  UDP-glucose <=> alpha,alpha'-Trehalose 6-phosphate. UDP-glucose + alpha-D-Glucose 6-phosphate <=> UDP + alpha,alpha'-Trehalose 6-phosphate (R02737, EC 2.4.1.15). Catalysed by trehalose 6-phosphate synthase: M4V62_23470.
  alpha,alpha'-Trehalose 6-phosphate <=> alpha,alpha-Trehalose. alpha,alpha'-Trehalose 6-phosphate + H2O <=> alpha,alpha-Trehalose + Orthophosphate (R02778, EC 3.1.3.12). Catalysed by trehalose 6-phosphate phosphatase: otsB (M4V62_23460).
  (S)-3-Methyl-2-oxopentanoic acid + Enzyme N6-(lipoyl)lysine <=> [Dihydrolipoyllysine-residue (2-methylpropanoyl)transferase] S-(2-methylbutanoyl)dihydrolipoyllysine + CO2 (R04225, EC 1.2.4.4). Catalysed by 2-oxoisovalerate dehydrogenase E1 component subunit alpha: pdhA (M4V62_21215), pdhA (M4V62_21280); 2-oxoisovalerate dehydrogenase E1 component subunit beta: M4V62_21210, M4V62_21275.
  Prephytoene diphosphate <=> all-trans-Phytoene + Diphosphate (R07270, EC 2.5.1.32). Catalysed by 15-cis-phytoene synthase: hpnD.
  Enzyme N6-(dihydrolipoyl)lysine + NAD+ <=> Enzyme N6-(lipoyl)lysine + NADH + H+ (R07618, EC 1.8.1.4). Catalysed by dihydrolipoyl dehydrogenase: lpdA.
  Long-chain acyl-[acyl-carrier protein] + NAD+ <=> Long-chain trans-2-enoyl-[acyl-carrier protein] + NADH + H+ (R13261, EC 1.3.1.118). Catalysed by meromycolic acid enoyl-[acyl-carrier protein] reductase: fabI.

Other genes on the map:
  M4V62_36290: nitric oxide synthase oxygenase [K00491; EC 1.14.14.47]
  ppdK (M4V62_28395): pyruvate, phosphate dikinase [K01006; EC 2.7.9.1]
  M4V62_00660: lysine N(6)-hydroxylase/L-ornithine N(5)-oxygenase family protein [K10531; EC 1.14.13.195, 1.14.13.196]
  M4V62_19150: C45 family peptidase [K19200]

Modules complete in this genome:
  Valine/isoleucine biosynthesis, pyruvate => valine / 2-oxobutanoate => isoleucine (M00019)
  Riboflavin biosynthesis, plants and bacteria, GTP => riboflavin/FMN/FAD (M00125)
  C10-C20 isoprenoid biosynthesis, bacteria (M00364)
  C10-C20 isoprenoid biosynthesis, archaea (M00365)
  Histidine biosynthesis, PRPP => histidine (M00026)
  Glyoxylate cycle (M00012)
  Pantothenate biosynthesis, valine/L-aspartate => pantothenate (M00119)
  Threonine biosynthesis, aspartate => homoserine => threonine (M00018)
  C5 isoprenoid biosynthesis, non-mevalonate pathway (M00096)
  Leucine biosynthesis, 2-oxoisovalerate => 2-oxoisocaproate (M00432)
  Siroheme biosynthesis, glutamyl-tRNA => siroheme (M00846)
  Ornithine-ammonia cycle (M00978)
